AGORA2 Escherichia coli KTE199: Transport, periplasmatic (part 6 of 6)
Organism: Escherichia coli KTE199
1157 reactions.

- SCH 57871 Glucuronide [extracellular space] <-> SCH 57871 Glucuronide [periplasm]. SCH 57871 Glucuronide diffusion extracellular to periplasm, no gene assigned.
- H+ [periplasm] + SCH 57871 Glucuronide [periplasm] -> H+ [cytosol] + SCH 57871 Glucuronide [cytosol]. Glucuronate transport in via proton symport SCH 57871 Glucuronide, periplasmatic, no gene assigned.
- SCH 57871 [cytosol] -> SCH 57871 [periplasm]. beta-glucuronidase reaction product export SCH 57871, periplasmatic, no gene assigned.
- SCH 57871 [extracellular space] <-> SCH 57871 [periplasm]. SCH 57871 diffusion extracellular to periplasm, no gene assigned.
- selenite [extracellular space] <-> selenite [periplasm]. selenite diffusion extracellular to periplasm, no gene assigned.
- selenate [extracellular space] <-> selenate [periplasm]. selenate diffusion extracellular to periplasm, no gene assigned.
- D-serine [extracellular space] <-> D-serine [periplasm]. D-serine diffusion extracellular to periplasm, no gene assigned.
- H+ [periplasm] + D-serine [periplasm] <-> H+ [cytosol] + D-serine [cytosol]. d_Serine transport via proton symport, periplasmatic, no gene assigned.
- L-serine [extracellular space] <-> L-serine [periplasm]. L-serine diffusion extracellular to periplasm, no gene assigned.
- H+ [periplasm] + L-serine [periplasm] -> H+ [cytosol] + L-serine [cytosol]. Major Facilitator (Mfs) Tcdb:2.A.18.8.1, periplasmatic, no gene assigned.
- L-serine [periplasm] <-> L-serine [cytosol]. Major Facilitator (Mfs) Tcdb:2.A.1.44.1, periplasmatic, no gene assigned.
- Nw 1689 Acyl Glucuronide [extracellular space] <-> Nw 1689 Acyl Glucuronide [periplasm]. Nw 1689 Acyl Glucuronide diffusion extracellular to periplasm, no gene assigned.
- H+ [periplasm] + Nw 1689 Acyl Glucuronide [periplasm] -> H+ [cytosol] + Nw 1689 Acyl Glucuronide [cytosol]. Glucuronate transport in via proton symport Nw 1689 Acyl Glucuronide, periplasmatic, no gene assigned.
- Nw 1689 (N-Dealkylated Safinamide) [cytosol] -> Nw 1689 (N-Dealkylated Safinamide) [periplasm]. beta-glucuronidase reaction product export Nw 1689 (N-Dealkylated Safinamide), periplasmatic, no gene assigned.
- Nw 1689 (N-Dealkylated Safinamide) [extracellular space] <-> Nw 1689 (N-Dealkylated Safinamide) [periplasm]. Nw 1689 (N-Dealkylated Safinamide) diffusion extracellular to periplasm, no gene assigned.
- Sulfathiazole Glucuronide [extracellular space] <-> Sulfathiazole Glucuronide [periplasm]. Sulfathiazole Glucuronide diffusion extracellular to periplasm, no gene assigned.
- H+ [periplasm] + Sulfathiazole Glucuronide [periplasm] -> H+ [cytosol] + Sulfathiazole Glucuronide [cytosol]. Glucuronate transport in via proton symport Sulfathiazole Glucuronide, periplasmatic, no gene assigned.
- Sulfathiazole [cytosol] -> Sulfathiazole [periplasm]. beta-glucuronidase reaction product export Sulfathiazole, periplasmatic, no gene assigned.
- Sulfathiazole [extracellular space] <-> Sulfathiazole [periplasm]. Sulfathiazole diffusion extracellular to periplasm, no gene assigned.
- Siroheme [extracellular space] <-> Siroheme [periplasm]. Siroheme diffusion extracellular to periplasm, no gene assigned.
- ATP [cytosol] + H2O [cytosol] + Siroheme [periplasm] -> ADP [cytosol] + H+ [cytosol] + phosphate [cytosol] + Siroheme [cytosol]. Siroheme transport via ABC system, periplasmatic, no gene assigned.
- simvastatin-acyl-glucuronide [extracellular space] <-> simvastatin-acyl-glucuronide [periplasm]. simvastatin-acyl-glucuronide diffusion extracellular to periplasm, no gene assigned.
- H+ [periplasm] + simvastatin-acyl-glucuronide [periplasm] -> H+ [cytosol] + simvastatin-acyl-glucuronide [cytosol]. Glucuronate transport in via proton symport simvastatin-acyl-glucuronide, periplasmatic, no gene assigned.
- 2-Sulfamoylacetylphenol Glucuronide [extracellular space] <-> 2-Sulfamoylacetylphenol Glucuronide [periplasm]. 2-Sulfamoylacetylphenol Glucuronide diffusion extracellular to periplasm, no gene assigned.
- H+ [periplasm] + 2-Sulfamoylacetylphenol Glucuronide [periplasm] -> H+ [cytosol] + 2-Sulfamoylacetylphenol Glucuronide [cytosol]. Glucuronate transport in via proton symport 2-Sulfamoylacetylphenol Glucuronide, periplasmatic, no gene assigned.
- 2-Sulfamoylacetylphenol [cytosol] -> 2-Sulfamoylacetylphenol [periplasm]. beta-glucuronidase reaction product export 2-Sulfamoylacetylphenol, periplasmatic, no gene assigned.
- 2-Sulfamoylacetylphenol [extracellular space] <-> 2-Sulfamoylacetylphenol [periplasm]. 2-Sulfamoylacetylphenol diffusion extracellular to periplasm, no gene assigned.
- simvastatin dihydroxy acid form [cytosol] -> simvastatin dihydroxy acid form [periplasm]. beta-glucuronidase reaction product export simvastatin dihydroxy acid form, periplasmatic, no gene assigned.
- simvastatin dihydroxy acid form [extracellular space] <-> simvastatin dihydroxy acid form [periplasm]. simvastatin dihydroxy acid form diffusion extracellular to periplasm, no gene assigned.
- SN38 glucuronide [extracellular space] <-> SN38 glucuronide [periplasm]. SN38 glucuronide diffusion extracellular to periplasm, no gene assigned.
- H+ [periplasm] + SN38 glucuronide [periplasm] -> H+ [cytosol] + SN38 glucuronide [cytosol]. Glucuronate transport in via proton symport SN38 glucuronide, periplasmatic, no gene assigned.
- SN-38 [cytosol] -> SN-38 [periplasm]. beta-glucuronidase reaction product export SN-38 (active metabolite of irinotecan), periplasmatic, no gene assigned.
- SN-38 [extracellular space] <-> SN-38 [periplasm]. SN-38 diffusion extracellular to periplasm, no gene assigned.
- sulfate [extracellular space] <-> sulfate [periplasm]. sulfate diffusion extracellular to periplasm, no gene assigned.
- H+ [periplasm] + sulfate [periplasm] <-> H+ [cytosol] + sulfate [cytosol]. sulfate transport in via proton symport, periplasmatic, no gene assigned.
- ATP [cytosol] + H2O [cytosol] + sulfate [periplasm] -> ADP [cytosol] + H+ [cytosol] + phosphate [cytosol] + sulfate [cytosol]. sulfate transport via ABC system, periplasmatic (EC 3.6.3.25), no gene assigned.
- Spermidine [extracellular space] <-> Spermidine [periplasm]. Spermidine diffusion extracellular to periplasm, no gene assigned.
- ATP [cytosol] + H2O [cytosol] + Spermidine [periplasm] -> ADP [cytosol] + H+ [cytosol] + phosphate [cytosol] + Spermidine [cytosol]. spermidine transport via ABC system, periplasmatic (EC 3.6.3.31), no gene assigned.
- Sulfinpyrazone Glucuronide [extracellular space] <-> Sulfinpyrazone Glucuronide [periplasm]. Sulfinpyrazone Glucuronide diffusion extracellular to periplasm, no gene assigned.
- H+ [periplasm] + Sulfinpyrazone Glucuronide [periplasm] -> H+ [cytosol] + Sulfinpyrazone Glucuronide [cytosol]. Glucuronate transport in via proton symport Sulfinpyrazone Glucuronide, periplasmatic, no gene assigned.
- Sulfinpyrazone Sulfone Glucuronide [extracellular space] <-> Sulfinpyrazone Sulfone Glucuronide [periplasm]. Sulfinpyrazone Sulfone Glucuronide diffusion extracellular to periplasm, no gene assigned.
- H+ [periplasm] + Sulfinpyrazone Sulfone Glucuronide [periplasm] -> H+ [cytosol] + Sulfinpyrazone Sulfone Glucuronide [cytosol]. Glucuronate transport in via proton symport Sulfinpyrazone Sulfone Glucuronide, periplasmatic, no gene assigned.
- Sulfinpyrazone Sulfone [cytosol] -> Sulfinpyrazone Sulfone [periplasm]. beta-glucuronidase reaction product export Sulfinpyrazone Sulfone, periplasmatic, no gene assigned.
- Sulfinpyrazone Sulfone [extracellular space] <-> Sulfinpyrazone Sulfone [periplasm]. Sulfinpyrazone Sulfone diffusion extracellular to periplasm, no gene assigned.
- Sulfinpyrazone [cytosol] -> Sulfinpyrazone [periplasm]. beta-glucuronidase reaction product export Sulfinpyrazone, periplasmatic, no gene assigned.
- Sulfinpyrazone [extracellular space] <-> Sulfinpyrazone [periplasm]. Sulfinpyrazone diffusion extracellular to periplasm, no gene assigned.
- Sitagliptin M3 (Ether Glucuronide Conjugate Of A Hydroxylated Derivative) [extracellular space] <-> Sitagliptin M3 (Ether Glucuronide Conjugate Of A Hydroxylated Derivative) [periplasm]. Sitagliptin M3 (Ether Glucuronide Conjugate Of A Hydroxylated Derivative) diffusion extracellular to periplasm, no gene assigned.
- H+ [periplasm] + Sitagliptin M3 (Ether Glucuronide Conjugate Of A Hydroxylated Derivative) [periplasm] -> H+ [cytosol] + Sitagliptin M3 (Ether Glucuronide Conjugate Of A Hydroxylated Derivative) [cytosol]. Glucuronate transport in via proton symport Sitagliptin M3 (Ether Glucuronide Conjugate Of A Hydroxylated Derivative), periplasm... <Preview truncated at 128 characters>, no gene assigned.
- Sitagliptin M4 (N-Carbomyl Glucuronide Conjugate) [extracellular space] <-> Sitagliptin M4 (N-Carbomyl Glucuronide Conjugate) [periplasm]. Sitagliptin M4 (N-Carbomyl Glucuronide Conjugate) diffusion extracellular to periplasm, no gene assigned.
- H+ [periplasm] + Sitagliptin M4 (N-Carbomyl Glucuronide Conjugate) [periplasm] -> H+ [cytosol] + Sitagliptin M4 (N-Carbomyl Glucuronide Conjugate) [cytosol]. Glucuronate transport in via proton symport Sitagliptin M4 (N-Carbomyl Glucuronide Conjugate), periplasmatic, no gene assigned.
- Sitagliptin [cytosol] -> Sitagliptin [periplasm]. beta-glucuronidase reaction product export Sitagliptin, periplasmatic, no gene assigned.
- Sitagliptin [extracellular space] <-> Sitagliptin [periplasm]. Sitagliptin diffusion extracellular to periplasm, no gene assigned.
- Sucrose [extracellular space] <-> Sucrose [periplasm]. Sucrose diffusion extracellular to periplasm, no gene assigned.
- Phosphoenolpyruvate [cytosol] + Sucrose [periplasm] -> Pyruvate [cytosol] + Sucrose 6-phosphate [cytosol]. sucrose transport via PEP:Pyr PTS, periplasmatic, no gene assigned.
- sulfoacetate [extracellular space] <-> sulfoacetate [periplasm]. sulfoacetate diffusion extracellular to periplasm, no gene assigned.
- ATP [cytosol] + H2O [cytosol] + sulfoacetate [periplasm] -> ADP [cytosol] + H+ [cytosol] + phosphate [cytosol] + sulfoacetate [cytosol]. sulfoacetate transport via ABC system, periplasmatic, no gene assigned.
- S-4-Hydroxywarfarin Glucuronate [extracellular space] <-> S-4-Hydroxywarfarin Glucuronate [periplasm]. S-4-Hydroxywarfarin Glucuronate diffusion extracellular to periplasm, no gene assigned.
- S-4-Hydroxywarfarin Glucuronate [periplasm] + H+ [periplasm] -> S-4-Hydroxywarfarin Glucuronate [cytosol] + H+ [cytosol]. Glucuronate transport in via proton symport S-4-Hydroxywarfarin Glucuronate, periplasmatic, no gene assigned.
- S-4-Hydroxywarfarin [cytosol] -> S-4-Hydroxywarfarin [periplasm]. beta-glucuronidase reaction product export S-4-Hydroxywarfarin, periplasmatic, no gene assigned.
- S-4-Hydroxywarfarin [extracellular space] <-> S-4-Hydroxywarfarin [periplasm]. S-4-Hydroxywarfarin diffusion extracellular to periplasm, no gene assigned.
- S-6-Hydroxywarfarin Glucuronate [extracellular space] <-> S-6-Hydroxywarfarin Glucuronate [periplasm]. S-6-Hydroxywarfarin Glucuronate diffusion extracellular to periplasm, no gene assigned.
- S-6-Hydroxywarfarin Glucuronate [periplasm] + H+ [periplasm] -> S-6-Hydroxywarfarin Glucuronate [cytosol] + H+ [cytosol]. Glucuronate transport in via proton symport S-6-Hydroxywarfarin Glucuronate, periplasmatic, no gene assigned.
- S-6-Hydroxywarfarin [cytosol] -> S-6-Hydroxywarfarin [periplasm]. beta-glucuronidase reaction product export S-6-Hydroxywarfarin, periplasmatic, no gene assigned.
- S-6-Hydroxywarfarin [extracellular space] <-> S-6-Hydroxywarfarin [periplasm]. S-6-Hydroxywarfarin diffusion extracellular to periplasm, no gene assigned.
- D-Tagaturonate [extracellular space] <-> D-Tagaturonate [periplasm]. D-Tagaturonate diffusion extracellular to periplasm, no gene assigned.
- ATP [cytosol] + H2O [cytosol] + D-Tagaturonate [periplasm] -> ADP [cytosol] + H+ [cytosol] + phosphate [cytosol] + D-Tagaturonate [cytosol]. D-Tagaturonate transport via ABC system, periplasmatic, no gene assigned.
- N-(2-Methyl-3-Chlorophenyl)-Anthranilic Acid [extracellular space] <-> N-(2-Methyl-3-Chlorophenyl)-Anthranilic Acid [periplasm]. N-(2-Methyl-3-Chlorophenyl)-Anthranilic Acid diffusion extracellular to periplasm, no gene assigned.
- H+ [periplasm] + N-(2-Methyl-3-Chlorophenyl)-Anthranilic Acid [periplasm] -> H+ [cytosol] + N-(2-Methyl-3-Chlorophenyl)-Anthranilic Acid [cytosol]. Glucuronate transport in via proton symport N-(2-Methyl-3-Chlorophenyl)-Anthranilic Acid, periplasmatic, no gene assigned.
- Taurine [extracellular space] <-> Taurine [periplasm]. Taurine diffusion extracellular to periplasm, no gene assigned.
- ATP [cytosol] + H2O [cytosol] + Taurine [periplasm] -> ADP [cytosol] + H+ [cytosol] + phosphate [cytosol] + Taurine [cytosol]. taurine transport via ABC system, periplasmatic (EC 3.6.3.36), no gene assigned.
- taurocholate [extracellular space] <-> taurocholate [periplasm]. Taurocholate diffusion extracellular to periplasm, no gene assigned.
- taurochenodeoxycholate [extracellular space] <-> taurochenodeoxycholate [periplasm]. taurochenodeoxycholate diffusion extracellular to periplasm, no gene assigned.
- Taurodeoxycholic acid [extracellular space] <-> Taurodeoxycholic acid [periplasm]. Taurodeoxycholic acid diffusion extracellular to periplasm, no gene assigned.
- Troglitazone Glucuronide [extracellular space] <-> Troglitazone Glucuronide [periplasm]. Troglitazone Glucuronide diffusion extracellular to periplasm, no gene assigned.
- H+ [periplasm] + Troglitazone Glucuronide [periplasm] -> H+ [cytosol] + Troglitazone Glucuronide [cytosol]. Glucuronate transport in via proton symport Troglitazone Glucuronide, periplasmatic, no gene assigned.
- Troglitazone [cytosol] -> Troglitazone [periplasm]. beta-glucuronidase reaction product export Troglitazone, periplasmatic, no gene assigned.
- Troglitazone [extracellular space] <-> Troglitazone [periplasm]. Troglitazone diffusion extracellular to periplasm, no gene assigned.
- 5,6,7,8-Tetrahydrofolate [cytosol] -> 5,6,7,8-Tetrahydrofolate [periplasm]. Tetrahydrofolate secretion, periplasmatic, no gene assigned.
- 5,6,7,8-Tetrahydrofolate [extracellular space] <-> 5,6,7,8-Tetrahydrofolate [periplasm]. 5,6,7,8-Tetrahydrofolate diffusion extracellular to periplasm, no gene assigned.
- Thiamin [extracellular space] <-> Thiamin [periplasm]. Thiamin diffusion extracellular to periplasm, no gene assigned.
- ATP [cytosol] + H2O [cytosol] + Thiamin [periplasm] -> ADP [cytosol] + H+ [cytosol] + phosphate [cytosol] + Thiamin [cytosol]. thiamine transport via ABC system, periplasmatic, no gene assigned.
- Thiamin [cytosol] -> Thiamin [periplasm]. Thiamine export via diffusion, periplasmatic, no gene assigned.
- L-threonine [extracellular space] <-> L-threonine [periplasm]. L-threonine diffusion extracellular to periplasm, no gene assigned.
- H+ [periplasm] + L-threonine [periplasm] <-> H+ [cytosol] + L-threonine [cytosol]. L-threonine reversible transport via proton symport, periplasmatic, no gene assigned.
- thiomethyl-sulphoxide-conjugate-acetaminophen [cytosol] -> thiomethyl-sulphoxide-conjugate-acetaminophen [periplasm]. beta-glucuronidase reaction product export thiomethyl-sulphoxide-conjugate-acetaminophen, periplasmatic, no gene assigned.
- thiomethyl-sulphoxide-conjugate-acetaminophen [extracellular space] <-> thiomethyl-sulphoxide-conjugate-acetaminophen [periplasm]. thiomethyl-sulphoxide-conjugate-acetaminophen diffusion extracellular to periplasm, no gene assigned.
- Thymidine [extracellular space] <-> Thymidine [periplasm]. Thymidine diffusion extracellular to periplasm, no gene assigned.
- H+ [periplasm] + Thymidine [periplasm] <-> H+ [cytosol] + Thymidine [cytosol]. Thymidine Transport in via Proton Symport Reversible, periplasmatic, no gene assigned.
- Sodium [periplasm] + Thymidine [periplasm] -> Sodium [cytosol] + Thymidine [cytosol]. Thymidine Transport in via Sodium Symport, periplasmatic, no gene assigned.
- Tolfenamic Acid 1A [cytosol] -> Tolfenamic Acid 1A [periplasm]. beta-glucuronidase reaction product export Tolfenamic Acid 1A, periplasmatic, no gene assigned.
- Tolfenamic Acid 1A [extracellular space] <-> Tolfenamic Acid 1A [periplasm]. Tolfenamic Acid 1A diffusion extracellular to periplasm, no gene assigned.
- Tolfenamic Acid 1B [cytosol] -> Tolfenamic Acid 1B [periplasm]. beta-glucuronidase reaction product export Tolfenamic Acid 1B, periplasmatic, no gene assigned.
- Tolfenamic Acid 1B [extracellular space] <-> Tolfenamic Acid 1B [periplasm]. Tolfenamic Acid 1B diffusion extracellular to periplasm, no gene assigned.
- Tolfenamic Acid 1X [cytosol] -> Tolfenamic Acid 1X [periplasm]. beta-glucuronidase reaction product export Tolfenamic Acid 1X, periplasmatic, no gene assigned.
- Tolfenamic Acid 1X [extracellular space] <-> Tolfenamic Acid 1X [periplasm]. Tolfenamic Acid 1X diffusion extracellular to periplasm, no gene assigned.
- Tolfenamic Acid 2A [cytosol] -> Tolfenamic Acid 2A [periplasm]. beta-glucuronidase reaction product export Tolfenamic Acid 2A, periplasmatic, no gene assigned.
- Tolfenamic Acid 2A [extracellular space] <-> Tolfenamic Acid 2A [periplasm]. Tolfenamic Acid 2A diffusion extracellular to periplasm, no gene assigned.
- Tolfenamic Acid 2 [cytosol] -> Tolfenamic Acid 2 [periplasm]. beta-glucuronidase reaction product export Tolfenamic Acid 2, periplasmatic, no gene assigned.
- Tolfenamic Acid 2 [extracellular space] <-> Tolfenamic Acid 2 [periplasm]. Tolfenamic Acid 2 diffusion extracellular to periplasm, no gene assigned.
- Tolfenamic Acid 3 [cytosol] -> Tolfenamic Acid 3 [periplasm]. beta-glucuronidase reaction product export Tolfenamic Acid 3, periplasmatic, no gene assigned.
- Tolfenamic Acid 3 [extracellular space] <-> Tolfenamic Acid 3 [periplasm]. Tolfenamic Acid 3 diffusion extracellular to periplasm, no gene assigned.
- Tolfenamic Acid 4 [cytosol] -> Tolfenamic Acid 4 [periplasm]. beta-glucuronidase reaction product export Tolfenamic Acid 4, periplasmatic, no gene assigned.
- Tolfenamic Acid 4 [extracellular space] <-> Tolfenamic Acid 4 [periplasm]. Tolfenamic Acid 4 diffusion extracellular to periplasm, no gene assigned.
- N-(2-Hydroxymethyl-3-Chlorophenyl)-Anthranilic Acid [extracellular space] <-> N-(2-Hydroxymethyl-3-Chlorophenyl)-Anthranilic Acid [periplasm]. N-(2-Hydroxymethyl-3-Chlorophenyl)-Anthranilic Acid  diffusion extracellular to periplasm, no gene assigned.
- H+ [periplasm] + N-(2-Hydroxymethyl-3-Chlorophenyl)-Anthranilic Acid [periplasm] -> H+ [cytosol] + N-(2-Hydroxymethyl-3-Chlorophenyl)-Anthranilic Acid [cytosol]. Glucuronate transport in via proton symport N-(2-Hydroxymethyl-3-Chlorophenyl)-Anthranilic Acid, periplasmatic, no gene assigned.
- N-(2-Hydroxymethyl-3-Chloro-4-Hydroxyphenyl)-Anthranilic Acid [extracellular space] <-> N-(2-Hydroxymethyl-3-Chloro-4-Hydroxyphenyl)-Anthranilic Acid [periplasm]. N-(2-Hydroxymethyl-3-Chloro-4-Hydroxyphenyl)-Anthranilic Acid  diffusion extracellular to periplasm, no gene assigned.
- H+ [periplasm] + N-(2-Hydroxymethyl-3-Chloro-4-Hydroxyphenyl)-Anthranilic Acid [periplasm] -> H+ [cytosol] + N-(2-Hydroxymethyl-3-Chloro-4-Hydroxyphenyl)-Anthranilic Acid [cytosol]. Glucuronate transport in via proton symport N-(2-Hydroxymethyl-3-Chloro-4-Hydroxyphenyl)-Anthranilic Acid, periplasmatic, no gene assigned.
- N-(2-Formyl-3-Chlorophenyl) Anthranilic Acid [extracellular space] <-> N-(2-Formyl-3-Chlorophenyl) Anthranilic Acid [periplasm]. N-(2-Formyl-3-Chlorophenyl) Anthranilic Acid  diffusion extracellular to periplasm, no gene assigned.
- H+ [periplasm] + N-(2-Formyl-3-Chlorophenyl) Anthranilic Acid [periplasm] -> H+ [cytosol] + N-(2-Formyl-3-Chlorophenyl) Anthranilic Acid [cytosol]. Glucuronate transport in via proton symport N-(2-Formyl-3-Chlorophenyl) Anthranilic Acid, periplasmatic, no gene assigned.
- Tolfenamic Acid M4A [extracellular space] <-> Tolfenamic Acid M4A [periplasm]. Tolfenamic Acid M4A diffusion extracellular to periplasm, no gene assigned.
- H+ [periplasm] + Tolfenamic Acid M4A [periplasm] -> H+ [cytosol] + Tolfenamic Acid M4A [cytosol]. Glucuronate transport in via proton symport Tolfenamic Acid M4A, periplasmatic, no gene assigned.
- N-(2-Methyl-3- Chloro-4-Hydroxyphenyl)-Anthranilic Acid [extracellular space] <-> N-(2-Methyl-3- Chloro-4-Hydroxyphenyl)-Anthranilic Acid [periplasm]. N-(2-Methyl-3- Chloro-4-Hydroxyphenyl)-Anthranilic Acid  diffusion extracellular to periplasm, no gene assigned.
- H+ [periplasm] + N-(2-Methyl-3- Chloro-4-Hydroxyphenyl)-Anthranilic Acid [periplasm] -> H+ [cytosol] + N-(2-Methyl-3- Chloro-4-Hydroxyphenyl)-Anthranilic Acid [cytosol]. Glucuronate transport in via proton symport N-(2-Methyl-3- Chloro-4-Hydroxyphenyl)-Anthranilic Acid, periplasmatic, no gene assigned.
- Tolfenamic Acid M5A [extracellular space] <-> Tolfenamic Acid M5A [periplasm]. Tolfenamic Acid M5A diffusion extracellular to periplasm, no gene assigned.
- H+ [periplasm] + Tolfenamic Acid M5A [periplasm] -> H+ [cytosol] + Tolfenamic Acid M5A [cytosol]. Glucuronate transport in via proton symport Tolfenamic Acid M5A, periplasmatic, no gene assigned.
- Tolfenamic Acid M5B [extracellular space] <-> Tolfenamic Acid M5B [periplasm]. Tolfenamic Acid M5B diffusion extracellular to periplasm, no gene assigned.
- H+ [periplasm] + Tolfenamic Acid M5B [periplasm] -> H+ [cytosol] + Tolfenamic Acid M5B [cytosol]. Glucuronate transport in via proton symport Tolfenamic Acid M5B, periplasmatic, no gene assigned.
- N-(2-Methyl-3-Chloro-5-Hydroxyphenyl)-Anthranilic Acid [extracellular space] <-> N-(2-Methyl-3-Chloro-5-Hydroxyphenyl)-Anthranilic Acid [periplasm]. N-(2-Methyl-3-Chloro-5-Hydroxyphenyl)-Anthranilic Acid  diffusion extracellular to periplasm, no gene assigned.
- H+ [periplasm] + N-(2-Methyl-3-Chloro-5-Hydroxyphenyl)-Anthranilic Acid [periplasm] -> H+ [cytosol] + N-(2-Methyl-3-Chloro-5-Hydroxyphenyl)-Anthranilic Acid [cytosol]. Glucuronate transport in via proton symport N-(2-Methyl-3-Chloro-5-Hydroxyphenyl)-Anthranilic Acid, periplasmatic, no gene assigned.
- N-(2-Methyl-3-Chloro-5-Hydroxyphenyl)-Anthranilic Acid [cytosol] -> N-(2-Methyl-3-Chloro-5-Hydroxyphenyl)-Anthranilic Acid [periplasm]. beta-glucuronidase reaction product export N-(2-Methyl-3-Chloro-5-Hydroxyphenyl)-Anthranilic Acid, periplasmatic, no gene assigned.
- N-(2-Carboxy-3-Chlorophenyl)-Anthranilic Acid [extracellular space] <-> N-(2-Carboxy-3-Chlorophenyl)-Anthranilic Acid [periplasm]. N-(2-Carboxy-3-Chlorophenyl)-Anthranilic Acid  diffusion extracellular to periplasm, no gene assigned.
- H+ [periplasm] + N-(2-Carboxy-3-Chlorophenyl)-Anthranilic Acid [periplasm] -> H+ [cytosol] + N-(2-Carboxy-3-Chlorophenyl)-Anthranilic Acid [cytosol]. Glucuronate transport in via proton symport N-(2-Carboxy-3-Chlorophenyl)-Anthranilic Acid, periplasmatic, no gene assigned.
- N-(2-Methyl-3-Chloro-4-Metoxyphenyl)-Anthranilic Acid [extracellular space] <-> N-(2-Methyl-3-Chloro-4-Metoxyphenyl)-Anthranilic Acid [periplasm]. N-(2-Methyl-3-Chloro-4-Metoxyphenyl)-Anthranilic Acid  diffusion extracellular to periplasm, no gene assigned.
- H+ [periplasm] + N-(2-Methyl-3-Chloro-4-Metoxyphenyl)-Anthranilic Acid [periplasm] -> H+ [cytosol] + N-(2-Methyl-3-Chloro-4-Metoxyphenyl)-Anthranilic Acid [cytosol]. Glucuronate transport in via proton symport N-(2-Methyl-3-Chloro-4-Metoxyphenyl)-Anthranilic Acid, periplasmatic, no gene assigned.
- Tolfenamic Acid [cytosol] -> Tolfenamic Acid [periplasm]. beta-glucuronidase reaction product export Tolfenamic Acid, periplasmatic, no gene assigned.
- Tolfenamic Acid [extracellular space] <-> Tolfenamic Acid [periplasm]. Tolfenamic Acid diffusion extracellular to periplasm, no gene assigned.
- Telmisartan Glucuronide [extracellular space] <-> Telmisartan Glucuronide [periplasm]. Telmisartan Glucuronide diffusion extracellular to periplasm, no gene assigned.
- H+ [periplasm] + Telmisartan Glucuronide [periplasm] -> H+ [cytosol] + Telmisartan Glucuronide [cytosol]. Glucuronate transport in via proton symport Telmisartan Glucuronide, periplasmatic, no gene assigned.
- Telmisartan [cytosol] -> Telmisartan [periplasm]. beta-glucuronidase reaction product export Telmisartan, periplasmatic, no gene assigned.
- Telmisartan [extracellular space] <-> Telmisartan [periplasm]. Telmisartan diffusion extracellular to periplasm, no gene assigned.
- thiomethyl-conjugate-acetaminophen [cytosol] -> thiomethyl-conjugate-acetaminophen [periplasm]. beta-glucuronidase reaction product export thiomethyl-conjugate-acetaminophen, periplasmatic, no gene assigned.
- thiomethyl-conjugate-acetaminophen [extracellular space] <-> thiomethyl-conjugate-acetaminophen [periplasm]. thiomethyl-conjugate-acetaminophen diffusion extracellular to periplasm, no gene assigned.
- Trimethylamine N-oxide [extracellular space] <-> Trimethylamine N-oxide [periplasm]. Trimethylamine N-oxide diffusion extracellular to periplasm, no gene assigned.
- trimethylamine [extracellular space] <-> trimethylamine [periplasm]. trimethylamine diffusion extracellular to periplasm, no gene assigned.
- Tolcapone N-Acetyl Amino Glucuronide [extracellular space] <-> Tolcapone N-Acetyl Amino Glucuronide [periplasm]. Tolcapone N-Acetyl Amino Glucuronide diffusion extracellular to periplasm, no gene assigned.
- H+ [periplasm] + Tolcapone N-Acetyl Amino Glucuronide [periplasm] -> H+ [cytosol] + Tolcapone N-Acetyl Amino Glucuronide [cytosol]. Glucuronate transport in via proton symport Tolcapone N-Acetyl Amino Glucuronide, periplasmatic, no gene assigned.
- Tolcapone N-Acetyl Amino Metabolite [cytosol] -> Tolcapone N-Acetyl Amino Metabolite [periplasm]. beta-glucuronidase reaction product export Tolcapone N-Acetyl Amino Metabolite, periplasmatic, no gene assigned.
- Tolcapone N-Acetyl Amino Metabolite [extracellular space] <-> Tolcapone N-Acetyl Amino Metabolite [periplasm]. Tolcapone N-Acetyl Amino Metabolite diffusion extracellular to periplasm, no gene assigned.
- Tolcapone Amine Glucuronide [extracellular space] <-> Tolcapone Amine Glucuronide [periplasm]. Tolcapone Amine Glucuronide diffusion extracellular to periplasm, no gene assigned.
- H+ [periplasm] + Tolcapone Amine Glucuronide [periplasm] -> H+ [cytosol] + Tolcapone Amine Glucuronide [cytosol]. Glucuronate transport in via proton symport Tolcapone Amine Glucuronide, periplasmatic, no gene assigned.
- Tolcapone Amine Derivative [cytosol] -> Tolcapone Amine Derivative [periplasm]. beta-glucuronidase reaction product export Tolcapone Amine Derivative, periplasmatic, no gene assigned.
- Tolcapone Amine Derivative [extracellular space] <-> Tolcapone Amine Derivative [periplasm]. Tolcapone Amine Derivative diffusion extracellular to periplasm, no gene assigned.
- Tolcapone 3-Beta-D-Glucuronide [extracellular space] <-> Tolcapone 3-Beta-D-Glucuronide [periplasm]. Tolcapone 3-Beta-D-Glucuronide diffusion extracellular to periplasm, no gene assigned.
- H+ [periplasm] + Tolcapone 3-Beta-D-Glucuronide [periplasm] -> H+ [cytosol] + Tolcapone 3-Beta-D-Glucuronide [cytosol]. Glucuronate transport in via proton symport Tolcapone 3-Beta-D-Glucuronide, periplasmatic, no gene assigned.
- Tolcapone [cytosol] -> Tolcapone [periplasm]. beta-glucuronidase reaction product export Tolcapone?Ñ?è, periplasmatic, no gene assigned.
- Tolcapone [extracellular space] <-> Tolcapone [periplasm]. Tolcapone?Ñ?è diffusion extracellular to periplasm, no gene assigned.
- Tempol Hydroxylamine [cytosol] -> Tempol Hydroxylamine [periplasm]. beta-glucuronidase reaction product export Tempol Hydroxylamine, periplasmatic, no gene assigned.
- Tempol Hydroxylamine [extracellular space] <-> Tempol Hydroxylamine [periplasm]. Tempol Hydroxylamine diffusion extracellular to periplasm, no gene assigned.
- Tempol 1-O-Glucuronide And 4-O-Glucoside [extracellular space] <-> Tempol 1-O-Glucuronide And 4-O-Glucoside [periplasm]. Tempol 1-O-Glucuronide And 4-O-Glucoside diffusion extracellular to periplasm, no gene assigned.
- H+ [periplasm] + Tempol 1-O-Glucuronide And 4-O-Glucoside [periplasm] -> H+ [cytosol] + Tempol 1-O-Glucuronide And 4-O-Glucoside [cytosol]. Glucuronate transport in via proton symport Tempol 1-O-Glucuronide And 4-O-Glucoside, periplasmatic, no gene assigned.
- Tempol 4-O-Glucuronide [extracellular space] <-> Tempol 4-O-Glucuronide [periplasm]. Tempol 4-O-Glucuronide diffusion extracellular to periplasm, no gene assigned.
- H+ [periplasm] + Tempol 4-O-Glucuronide [periplasm] -> H+ [cytosol] + Tempol 4-O-Glucuronide [cytosol]. Glucuronate transport in via proton symport Tempol 4-O-Glucuronide, periplasmatic, no gene assigned.
- Tempol 4-O-Glucoside [cytosol] -> Tempol 4-O-Glucoside [periplasm]. beta-glucuronidase reaction product export Tempol 4-O-Glucoside, periplasmatic, no gene assigned.
- Tempol 4-O-Glucoside [extracellular space] <-> Tempol 4-O-Glucoside [periplasm]. Tempol 4-O-Glucoside diffusion extracellular to periplasm, no gene assigned.
- Trehalose [extracellular space] <-> Trehalose [periplasm]. Trehalose diffusion extracellular to periplasm, no gene assigned.
- Phosphoenolpyruvate [cytosol] + Trehalose [periplasm] -> Pyruvate [cytosol] + alpha,alpha-Trehalose 6-phosphate [cytosol]. trehalose transport via PEP:Pyr PTS, periplasmatic (EC 2.7.1.69), no gene assigned.
- L-tryptophan [extracellular space] <-> L-tryptophan [periplasm]. L-tryptophan diffusion extracellular to periplasm, no gene assigned.
- H+ [periplasm] + L-tryptophan [periplasm] <-> H+ [cytosol] + L-tryptophan [cytosol]. L-tryptophan reversible transport via proton symport, periplasmatic, no gene assigned.
- thiomethyl-sulphoxide-acetaminophen-glucuronide [extracellular space] <-> thiomethyl-sulphoxide-acetaminophen-glucuronide [periplasm]. thiomethyl-sulphoxide-acetaminophen-glucuronide diffusion extracellular to periplasm, no gene assigned.
- H+ [periplasm] + thiomethyl-sulphoxide-acetaminophen-glucuronide [periplasm] -> H+ [cytosol] + thiomethyl-sulphoxide-acetaminophen-glucuronide [cytosol]. Glucuronate transport in via proton symport thiomethyl-sulphoxide-acetaminophen-glucuronide, periplasmatic, no gene assigned.
- thiosulfate(2-) [extracellular space] <-> thiosulfate(2-) [periplasm]. thiosulfate(2-) diffusion extracellular to periplasm, no gene assigned.
- ATP [cytosol] + H2O [cytosol] + thiosulfate(2-) [periplasm] -> ADP [cytosol] + H+ [cytosol] + phosphate [cytosol] + thiosulfate(2-) [cytosol]. thiosulfate transport via ABC system, periplasmatic (EC 3.6.3.25), no gene assigned.
- tetradecanoate (n-C14:0) [extracellular space] <-> tetradecanoate (n-C14:0) [periplasm]. tetradecanoate (n-C14:0) diffusion extracellular to periplasm, no gene assigned.
- H+ [periplasm] + tetradecanoate (n-C14:0) [periplasm] -> H+ [cytosol] + tetradecanoate (n-C14:0) [cytosol]. Tetradecanoate transport via proton symport, periplasmatic, no gene assigned.
- L-tyrosine [extracellular space] <-> L-tyrosine [periplasm]. L-tyrosine diffusion extracellular to periplasm, no gene assigned.
- H+ [periplasm] + L-tyrosine [periplasm] <-> H+ [cytosol] + L-tyrosine [cytosol]. L-tyrosine reversible transport via proton symport, periplasmatic, no gene assigned.
- uracil [extracellular space] <-> uracil [periplasm]. uracil diffusion extracellular to periplasm, no gene assigned.
- H+ [periplasm] + uracil [periplasm] -> H+ [cytosol] + uracil [cytosol]. uracil transport in via proton symport, periplasmatic, no gene assigned.
- Uridine [extracellular space] <-> Uridine [periplasm]. Uridine diffusion extracellular to periplasm, no gene assigned.
- H+ [periplasm] + Uridine [periplasm] <-> H+ [cytosol] + Uridine [cytosol]. Uridine Transport in via Proton Symport Reversible, periplasmatic, no gene assigned.
- Sodium [periplasm] + Uridine [periplasm] -> Sodium [cytosol] + Uridine [cytosol]. Uridine Transport in via Sodium Symport, periplasmatic, no gene assigned.
- L-valine [extracellular space] <-> L-valine [periplasm]. L-valine diffusion extracellular to periplasm, no gene assigned.
- ATP [cytosol] + H2O [cytosol] + L-valine [periplasm] -> ADP [cytosol] + H+ [cytosol] + phosphate [cytosol] + L-valine [cytosol]. L-valine transport via ABC system, periplasmatic, no gene assigned.
- H+ [periplasm] + L-valine [periplasm] <-> H+ [cytosol] + L-valine [cytosol]. L-valine reversible transport via proton symport, periplasmatic, no gene assigned.
- Xanthine [extracellular space] <-> Xanthine [periplasm]. Xanthine diffusion extracellular to periplasm, no gene assigned.
- H+ [periplasm] + Xanthine [periplasm] -> H+ [cytosol] + Xanthine [cytosol]. xanthine transport in via proton symport, periplasmatic, no gene assigned.
- xanthosine [extracellular space] <-> xanthosine [periplasm]. xanthosine diffusion extracellular to periplasm, no gene assigned.
- H+ [periplasm] + xanthosine [periplasm] <-> H+ [cytosol] + xanthosine [cytosol]. Xanthosine transport via proton symport (periplasm), periplasmatic, no gene assigned.
- aldehydo-D-xylose [extracellular space] <-> aldehydo-D-xylose [periplasm]. aldehydo-D-xylose diffusion extracellular to periplasm, no gene assigned.
- ATP [cytosol] + H2O [cytosol] + aldehydo-D-xylose [periplasm] -> ADP [cytosol] + H+ [cytosol] + phosphate [cytosol] + aldehydo-D-xylose [cytosol]. D-xylose transport via ABC system, periplasmatic, no gene assigned.
- aldehydo-D-xylose [periplasm] <-> aldehydo-D-xylose [cytosol]. D-Xylose Reversible Transport, periplasmatic, no gene assigned.
- Zinc [extracellular space] <-> Zinc [periplasm]. Zinc diffusion extracellular to periplasm, no gene assigned.
- ATP [cytosol] + H2O [cytosol] + Zinc [periplasm] -> ADP [cytosol] + H+ [cytosol] + phosphate [cytosol] + Zinc [cytosol]. zinc transport via ABC system, periplasmatic (EC 3.6.3.5), no gene assigned.